Metabolic pathways - Malassezia restricta (part 1 of 7)
KEGG pathway mrt01100
Organism: Malassezia restricta (Eukaryotes > Fungi > Basidiomycetes > Malasseziomycetes)
The steps and any description are KEGG's general ones. This genome's genes are matched to them by orthology.
Class: Pathway map

beta-Oxidation (module M00087, complete in this genome):
1. Palmitoyl-CoA <=> trans-Hexadec-2-enoyl-CoA. Palmitoyl-CoA + FAD <=> trans-Hexadec-2-enoyl-CoA + FADH2 (R01279, EC 1.3.3.6, 1.3.8.7). Catalysed by acyl-CoA oxidase: MRET_1422; acyl-CoA dehydrogenase: MRET_2124.
2. trans-Hexadec-2-enoyl-CoA <=> (S)-3-Hydroxyhexadecanoyl-CoA. (S)-3-Hydroxyhexadecanoyl-CoA <=> trans-Hexadec-2-enoyl-CoA + H2O (R04738, EC 4.2.1.17). Catalysed by enoyl-CoA hydratase: MRET_2237.
3. (S)-3-Hydroxyhexadecanoyl-CoA <=> 3-Oxopalmitoyl-CoA. (S)-3-Hydroxyhexadecanoyl-CoA + NAD+ <=> 3-Oxopalmitoyl-CoA + NADH + H+ (R04737, EC 1.1.1.35). Catalysed by 3-hydroxyacyl-CoA dehydrogenase: MRET_3548.
4. 3-Oxopalmitoyl-CoA <=> Tetradecanoyl-CoA + Acetyl-CoA. Tetradecanoyl-CoA + Acetyl-CoA <=> CoA + 3-Oxopalmitoyl-CoA (R03991, EC 2.3.1.16). Catalysed by acetyl-CoA acyltransferase 2: MRET_4021; acetyl-CoA acyltransferase 1: MRET_0926.
5. Tetradecanoyl-CoA <=> trans-Tetradec-2-enoyl-CoA. Tetradecanoyl-CoA + FAD <=> trans-Tetradec-2-enoyl-CoA + FADH2 (R03990, EC 1.3.3.6, 1.3.8.7). Catalysed by acyl-CoA oxidase: MRET_1422; acyl-CoA dehydrogenase: MRET_2124.
6. trans-Tetradec-2-enoyl-CoA <=> (S)-3-Hydroxytetradecanoyl-CoA. (S)-3-Hydroxytetradecanoyl-CoA <=> trans-Tetradec-2-enoyl-CoA + H2O (R04740, EC 4.2.1.17). Catalysed by enoyl-CoA hydratase: MRET_2237.
7. (S)-3-Hydroxytetradecanoyl-CoA <=> 3-Oxotetradecanoyl-CoA. (S)-3-Hydroxytetradecanoyl-CoA + NAD+ <=> 3-Oxotetradecanoyl-CoA + NADH (R04739, EC 1.1.1.35). Catalysed by 3-hydroxyacyl-CoA dehydrogenase: MRET_3548.
8. 3-Oxotetradecanoyl-CoA <=> Lauroyl-CoA + Acetyl-CoA. Lauroyl-CoA + Acetyl-CoA <=> CoA + 3-Oxotetradecanoyl-CoA (R03858, EC 2.3.1.16). Catalysed by acetyl-CoA acyltransferase 2: MRET_4021; acetyl-CoA acyltransferase 1: MRET_0926.
9. Lauroyl-CoA <=> 2-trans-Dodecenoyl-CoA. Lauroyl-CoA + FAD <=> 2-trans-Dodecenoyl-CoA + FADH2 (R03857, EC 1.3.3.6, 1.3.8.7). Catalysed by acyl-CoA oxidase: MRET_1422; acyl-CoA dehydrogenase: MRET_2124.
10. 2-trans-Dodecenoyl-CoA <=> (S)-3-Hydroxydodecanoyl-CoA. (S)-3-Hydroxydodecanoyl-CoA <=> 2-trans-Dodecenoyl-CoA + H2O (R04170, EC 4.2.1.17). Catalysed by enoyl-CoA hydratase: MRET_2237.
11. (S)-3-Hydroxydodecanoyl-CoA <=> 3-Oxododecanoyl-CoA. (S)-3-Hydroxydodecanoyl-CoA + NAD+ <=> 3-Oxododecanoyl-CoA + NADH + H+ (R04741, EC 1.1.1.35). Catalysed by 3-hydroxyacyl-CoA dehydrogenase: MRET_3548.
12. 3-Oxododecanoyl-CoA <=> Decanoyl-CoA + Acetyl-CoA. Decanoyl-CoA + Acetyl-CoA <=> CoA + 3-Oxododecanoyl-CoA (R04742, EC 2.3.1.16). Catalysed by acetyl-CoA acyltransferase 2: MRET_4021; acetyl-CoA acyltransferase 1: MRET_0926.
13. Decanoyl-CoA <=> trans-Dec-2-enoyl-CoA. Decanoyl-CoA + FAD <=> trans-Dec-2-enoyl-CoA + FADH2 (R04754, EC 1.3.3.6, 1.3.8.7). Catalysed by acyl-CoA oxidase: MRET_1422; acyl-CoA dehydrogenase: MRET_2124.
14. trans-Dec-2-enoyl-CoA <=> (S)-Hydroxydecanoyl-CoA. (S)-Hydroxydecanoyl-CoA <=> trans-Dec-2-enoyl-CoA + H2O (R04744, EC 4.2.1.17). Catalysed by enoyl-CoA hydratase: MRET_2237.
15. (S)-Hydroxydecanoyl-CoA <=> 3-Oxodecanoyl-CoA. (S)-Hydroxydecanoyl-CoA + NAD+ <=> 3-Oxodecanoyl-CoA + NADH + H+ (R04743, EC 1.1.1.35). Catalysed by 3-hydroxyacyl-CoA dehydrogenase: MRET_3548.
16. 3-Oxodecanoyl-CoA <=> Octanoyl-CoA + Acetyl-CoA. Octanoyl-CoA + Acetyl-CoA <=> CoA + 3-Oxodecanoyl-CoA (R03778, EC 2.3.1.16). Catalysed by acetyl-CoA acyltransferase 2: MRET_4021; acetyl-CoA acyltransferase 1: MRET_0926.
17. Octanoyl-CoA <=> trans-Oct-2-enoyl-CoA. Octanoyl-CoA + FAD <=> trans-Oct-2-enoyl-CoA + FADH2 (R03777, EC 1.3.3.6, 1.3.8.7). Catalysed by acyl-CoA oxidase: MRET_1422; acyl-CoA dehydrogenase: MRET_2124.
18. trans-Oct-2-enoyl-CoA <=> (S)-3-Hydroxyoctanoyl-CoA. (S)-3-Hydroxyoctanoyl-CoA <=> trans-Oct-2-enoyl-CoA + H2O (R04746, EC 4.2.1.17). Catalysed by enoyl-CoA hydratase: MRET_2237.
19. (S)-3-Hydroxyoctanoyl-CoA <=> 3-Oxooctanoyl-CoA. (S)-3-Hydroxyoctanoyl-CoA + NAD+ <=> 3-Oxooctanoyl-CoA + NADH + H+ (R04745, EC 1.1.1.35). Catalysed by 3-hydroxyacyl-CoA dehydrogenase: MRET_3548.
20. 3-Oxooctanoyl-CoA <=> Hexanoyl-CoA + Acetyl-CoA. Hexanoyl-CoA + Acetyl-CoA <=> CoA + 3-Oxooctanoyl-CoA (R04747, EC 2.3.1.16). Catalysed by acetyl-CoA acyltransferase 2: MRET_4021; acetyl-CoA acyltransferase 1: MRET_0926.
21. Hexanoyl-CoA <=> trans-Hex-2-enoyl-CoA. Hexanoyl-CoA + FAD <=> trans-Hex-2-enoyl-CoA + FADH2 (R04751, EC 1.3.3.6, 1.3.8.5, 1.3.8.7). Catalysed by acyl-CoA oxidase: MRET_1422; acyl-CoA dehydrogenase: MRET_2124; short-chain 2-methylacyl-CoA dehydrogenase: MRET_3963.
22. trans-Hex-2-enoyl-CoA <=> (S)-Hydroxyhexanoyl-CoA. (S)-Hydroxyhexanoyl-CoA <=> trans-Hex-2-enoyl-CoA + H2O (R04749, EC 4.2.1.17). Catalysed by enoyl-CoA hydratase: MRET_2237.
23. (S)-Hydroxyhexanoyl-CoA <=> 3-Oxohexanoyl-CoA. (S)-Hydroxyhexanoyl-CoA + NAD+ <=> 3-Oxohexanoyl-CoA + NADH + H+ (R04748, EC 1.1.1.35). Catalysed by 3-hydroxyacyl-CoA dehydrogenase: MRET_3548.
24. 3-Oxohexanoyl-CoA <=> Butanoyl-CoA + Acetyl-CoA. Acetyl-CoA + Butanoyl-CoA <=> CoA + 3-Oxohexanoyl-CoA (R01177, EC 2.3.1.16, 2.3.1.9). Catalysed by acetyl-CoA C-acetyltransferase: MRET_4322; acetyl-CoA acyltransferase 2: MRET_4021; acetyl-CoA acyltransferase 1: MRET_0926.
25. Butanoyl-CoA <=> Crotonoyl-CoA. Butanoyl-CoA + FAD <=> FADH2 + Crotonoyl-CoA (R01175, EC 1.3.3.6, 1.3.8.7). Catalysed by acyl-CoA oxidase: MRET_1422; acyl-CoA dehydrogenase: MRET_2124; short-chain 2-methylacyl-CoA dehydrogenase: MRET_3963.
26. Crotonoyl-CoA <=> (S)-3-Hydroxybutanoyl-CoA. (S)-3-Hydroxybutanoyl-CoA <=> Crotonoyl-CoA + H2O (R03026, EC 4.2.1.17). Catalysed by enoyl-CoA hydratase: MRET_2237.
27. (S)-3-Hydroxybutanoyl-CoA <=> Acetoacetyl-CoA. (S)-3-Hydroxybutanoyl-CoA + NAD+ <=> Acetoacetyl-CoA + NADH + H+ (R01975, EC 1.1.1.35). Catalysed by 3-hydroxyacyl-CoA dehydrogenase: MRET_3548.
28. Acetoacetyl-CoA <=> Acetyl-CoA. 2 Acetyl-CoA <=> CoA + Acetoacetyl-CoA (R00238, EC 2.3.1.16, 2.3.1.9). Catalysed by acetyl-CoA C-acetyltransferase: MRET_4322; acetyl-CoA acyltransferase 2: MRET_4021; acetyl-CoA acyltransferase 1: MRET_0926.

Ergocalciferol biosynthesis, FPP => ergosterol/ergocalciferol (module M00102, complete in this genome):
1. trans,trans-Farnesyl diphosphate <=> Presqualene diphosphate. 2 trans,trans-Farnesyl diphosphate <=> Diphosphate + Presqualene diphosphate (R00702, EC 2.5.1.21). Catalysed by farnesyl-diphosphate farnesyltransferase: MRET_2411.
2. Presqualene diphosphate <=> Squalene. Presqualene diphosphate + NADPH + H+ <=> Diphosphate + Squalene + NADP+ (R02872, EC 2.5.1.21). Catalysed by farnesyl-diphosphate farnesyltransferase: MRET_2411.
3. Squalene <=> (S)-2,3-Epoxysqualene. Squalene + Oxygen + [Reduced NADPH---hemoprotein reductase] <=> (S)-2,3-Epoxysqualene + [Oxidized NADPH---hemoprotein reductase] + H2O (R02874, EC 1.14.14.17). Catalysed by squalene monooxygenase: MRET_1190.
4. (S)-2,3-Epoxysqualene <=> Lanosterol (R03199, EC 5.4.99.7). Catalysed by lanosterol synthase: MRET_3825.
5. Lanosterol <=> 4,4-Dimethyl-5alpha-cholesta-8,14,24-trien-3beta-ol. Lanosterol + 3 [Reduced NADPH---hemoprotein reductase] + 3 Oxygen <=> 4,4-Dimethyl-5alpha-cholesta-8,14,24-trien-3beta-ol + Formate + 3 [Oxidized NADPH---hemoprotein reductase] + 4 H2O (R05640, EC 1.14.14.154). Catalysed by sterol 14alpha-demethylase: MRET_3233.
6. 4,4-Dimethyl-5alpha-cholesta-8,14,24-trien-3beta-ol <=> 14-Demethyllanosterol. 14-Demethyllanosterol + NADP+ <=> 4,4-Dimethyl-5alpha-cholesta-8,14,24-trien-3beta-ol + NADPH + H+ (R05639, EC 1.3.1.70). Catalysed by Delta14-sterol reductase: MRET_1717.
7. 14-Demethyllanosterol <=> 4alpha-Methylzymosterol-4-carboxylate. 14-Demethyllanosterol + 6 Ferrocytochrome b5 + 3 Oxygen + 6 H+ <=> 4alpha-Methylzymosterol-4-carboxylate + 6 Ferricytochrome b5 + 4 H2O (R07509, EC 1.14.18.9). Catalysed by methylsterol monooxygenase: MRET_0062.
8. 4alpha-Methylzymosterol-4-carboxylate <=> 3-Keto-4-methylzymosterol. 4alpha-Methylzymosterol-4-carboxylate + NADP+ <=> 3-Keto-4-methylzymosterol + NADPH + H+ + CO2 (R07494, EC 1.1.1.170). Catalysed by sterol-4alpha-carboxylate 3-dehydrogenase (decarboxylating): MRET_1855.
9. 3-Keto-4-methylzymosterol <=> 4alpha-Methylzymosterol. 3-Keto-4-methylzymosterol + NADPH + H+ <=> 4alpha-Methylzymosterol + NADP+ (R07495, EC 1.1.1.270). Catalysed by 3-keto steroid reductase: MRET_0524.
10. 4alpha-Methylzymosterol <=> 4alpha-Carboxy-5alpha-cholesta-8,24-dien-3beta-ol. 4alpha-Methylzymosterol + 6 Ferrocytochrome b5 + 3 Oxygen + 6 H+ <=> 4alpha-Carboxy-5alpha-cholesta-8,24-dien-3beta-ol + 6 Ferricytochrome b5 + 4 H2O (R12403, EC 1.14.18.9). Catalysed by methylsterol monooxygenase: MRET_0062.
11. 4alpha-Carboxy-5alpha-cholesta-8,24-dien-3beta-ol <=> Zymosterone. 4alpha-Carboxy-5alpha-cholesta-8,24-dien-3beta-ol + NADP+ <=> Zymosterone + NADPH + H+ + CO2 (R12404, EC 1.1.1.170). Catalysed by sterol-4alpha-carboxylate 3-dehydrogenase (decarboxylating): MRET_1855.
12. Zymosterone <=> Zymosterol. Zymosterone + NADPH + H+ <=> Zymosterol + NADP+ (R12405, EC 1.1.1.270). Catalysed by 3-keto steroid reductase: MRET_0524.
13. Zymosterol <=> Fecosterol. S-Adenosyl-L-methionine + Zymosterol <=> S-Adenosyl-L-homocysteine + Fecosterol (R04427, EC 2.1.1.41). Catalysed by sterol 24-C-methyltransferase: MRET_3473.
14. Fecosterol <=> Episterol (R07497). Catalysed by C-8 sterol isomerase: MRET_0272.
15. Episterol <=> 5-Dehydroepisterol. Episterol + 2 Ferrocytochrome b5 + Oxygen + 2 H+ <=> 5-Dehydroepisterol + 2 Ferricytochrome b5 + 2 H2O (R07491, EC 1.14.19.20). Catalysed by Delta7-sterol 5-desaturase: MRET_1111.
16. 5-Dehydroepisterol <=> Ergosta-5,7,22,24(28)-tetraen-3beta-ol. 5-Dehydroepisterol + NADPH + H+ + Oxygen <=> Ergosta-5,7,22,24(28)-tetraen-3beta-ol + NADP+ + 2 H2O (R07506, EC 1.14.19.41). Catalysed by sterol 22-desaturase: MRET_0994.
17. Ergosta-5,7,22,24(28)-tetraen-3beta-ol <=> Ergosterol. Ergosterol + NADP+ <=> Ergosta-5,7,22,24(28)-tetraen-3beta-ol + NADPH + H+ (R05641, EC 1.3.1.71). Catalysed by Delta24(24(1))-sterol reductase: MRET_3238.
18. Ergosterol <=> Vitamin D2. Ergosterol + hn <=> Vitamin D2 (R03677). Non-enzymatic.

N-glycan precursor biosynthesis (module M00055, complete in this genome):
1. Dolichyl phosphate <=> N-Acetyl-D-glucosaminyldiphosphodolichol. UDP-N-acetyl-alpha-D-glucosamine + Dolichyl phosphate <=> UMP + N-Acetyl-D-glucosaminyldiphosphodolichol (R05969, EC 2.7.8.15). Catalysed by UDP-N-acetylglucosamine--dolichyl-phosphate N-acetylglucosaminephosphotransferase: MRET_1482.
2. N-Acetyl-D-glucosaminyldiphosphodolichol <=> N,N'-Chitobiosyldiphosphodolichol. UDP-N-acetyl-D-glucosamine + N-Acetyl-D-glucosaminyldiphosphodolichol <=> UDP + N,N'-Chitobiosyldiphosphodolichol (R05970, EC 2.4.1.141). Catalysed by beta-1,4-N-acetylglucosaminyltransferase: MRET_4107; beta-1,4-N-acetylglucosaminyltransferase: MRET_0867.
3. N,N'-Chitobiosyldiphosphodolichol <=> (GlcNAc)2 (Man)1 (PP-Dol)1. GDP-D-mannose + N,N'-Chitobiosyldiphosphodolichol <=> GDP + G00003 (R05972, EC 2.4.1.142). Catalysed by beta-1,4-mannosyltransferase: MRET_1696.
4. (GlcNAc)2 (Man)1 (PP-Dol)1 <=> (GlcNAc)2 (Man)2 (PP-Dol)1. GDP-D-mannose + G00003 <=> GDP + G00004 (R05973, EC 2.4.1.132). Catalysed by alpha-1,3/alpha-1,6-mannosyltransferase: MRET_3105.
5. (GlcNAc)2 (Man)2 (PP-Dol)1 <=> (GlcNAc)2 (Man)3 (PP-Dol)1. GDP-D-mannose + G00004 <=> GDP + G00005 (R06238, EC 2.4.1.257). Catalysed by alpha-1,3/alpha-1,6-mannosyltransferase: MRET_3105.
6. (GlcNAc)2 (Man)3 (PP-Dol)1 <=> (GlcNAc)2 (Man)4 (PP-Dol)1. G00005 + GDP-D-mannose <=> G10526 + GDP (R06127, EC 2.4.1.131). Catalysed by alpha-1,2-mannosyltransferase: MRET_2992.
7. (GlcNAc)2 (Man)4 (PP-Dol)1 <=> (GlcNAc)2 (Man)5 (PP-Dol)1. G10526 + GDP-D-mannose <=> G00006 + GDP (R06128, EC 2.4.1.131). Catalysed by alpha-1,2-mannosyltransferase: MRET_2992.
8. (GlcNAc)2 (Man)5 (PP-Dol)1 <=> (GlcNAc)2 (Man)6 (PP-Dol)1. Dolichyl phosphate D-mannose + G00006 <=> Dolichyl phosphate + G10595 (R06258, EC 2.4.1.258). Catalysed by alpha-1,3-mannosyltransferase: MRET_3365.
9. (GlcNAc)2 (Man)6 (PP-Dol)1 <=> (GlcNAc)2 (Man)7 (PP-Dol)1. Dolichyl phosphate D-mannose + G10595 <=> Dolichyl phosphate + G10596 (R06259, EC 2.4.1.259). Catalysed by alpha-1,2-mannosyltransferase: MRET_0592.
10. (GlcNAc)2 (Man)7 (PP-Dol)1 <=> (GlcNAc)2 (Man)8 (PP-Dol)1. Dolichyl phosphate D-mannose + G10596 <=> Dolichyl phosphate + G10597 (R06260, EC 2.4.1.260). Catalysed by alpha-1,6-mannosyltransferase: MRET_0251.
11. (GlcNAc)2 (Man)8 (PP-Dol)1 <=> (GlcNAc)2 (Man)9 (PP-Dol)1. Dolichyl phosphate D-mannose + G10597 <=> Dolichyl phosphate + G00007 (R06261, EC 2.4.1.261). Catalysed by alpha-1,2-mannosyltransferase: MRET_0592.
12. From the substrate of step 1: Dolichyl phosphate <=> Dolichyl beta-D-glucosyl phosphate. UDP-glucose + Dolichyl phosphate <=> UDP + Dolichyl beta-D-glucosyl phosphate (R01005, EC 2.4.1.117). Catalysed by dolichyl-phosphate beta-glucosyltransferase: MRET_4183.
13. Dolichyl beta-D-glucosyl phosphate + (GlcNAc)2 (Man)9 (PP-Dol)1 <=> (Glc)1 (GlcNAc)2 (Man)9 (PP-Dol)1. Dolichyl D-glucosyl phosphate + G00007 <=> Dolichyl phosphate + G10598 (R06262, EC 2.4.1.267). Catalysed by alpha-1,3-glucosyltransferase: MRET_0169.
14. (Glc)1 (GlcNAc)2 (Man)9 (PP-Dol)1 <=> (Glc)2 (GlcNAc)2 (Man)9 (PP-Dol)1. Dolichyl D-glucosyl phosphate + G10598 <=> Dolichyl phosphate + G10599 (R06263, EC 2.4.1.265). Catalysed by alpha-1,3-glucosyltransferase: MRET_2217.
15. (Glc)2 (GlcNAc)2 (Man)9 (PP-Dol)1 <=> (Glc)3 (GlcNAc)2 (Man)9 (PP-Dol)1. Dolichyl D-glucosyl phosphate + G10599 <=> Dolichyl phosphate + G00008 (R06264, EC 2.4.1.256). Catalysed by alpha-1,2-glucosyltransferase: MRET_0177.

Pentose phosphate pathway (Pentose phosphate cycle) (module M00004, complete in this genome):
1. beta-D-Glucose 6-phosphate <=> D-Glucono-1,5-lactone 6-phosphate. beta-D-Glucose 6-phosphate + NADP+ <=> D-Glucono-1,5-lactone 6-phosphate + NADPH + H+ (R02736, EC 1.1.1.363, 1.1.1.49). Catalysed by glucose-6-phosphate 1-dehydrogenase: MRET_2160. Alternatively: beta-D-Glucose 6-phosphate + NAD+ <=> D-Glucono-1,5-lactone 6-phosphate + NADH + H+ (R10907, EC 1.1.1.363). Catalysed by glucose-6-phosphate 1-dehydrogenase: MRET_2160.
2. D-Glucono-1,5-lactone 6-phosphate <=> 6-Phospho-D-gluconate. D-Glucono-1,5-lactone 6-phosphate + H2O <=> 6-Phospho-D-gluconate (R02035, EC 3.1.1.31). Catalysed by 6-phosphogluconolactonase: MRET_1573.
3. 6-Phospho-D-gluconate <=> D-Ribulose 5-phosphate. 6-Phospho-D-gluconate + NADP+ <=> D-Ribulose 5-phosphate + CO2 + NADPH + H+ (R01528, EC 1.1.1.44). Catalysed by 6-phosphogluconate dehydrogenase: MRET_2735. Alternatively: 6-Phospho-D-gluconate + NAD+ <=> D-Ribulose 5-phosphate + CO2 + NADH + H+ (R10221, EC 1.1.1.343). Catalysed by 6-phosphogluconate dehydrogenase: MRET_2735.
4. D-Ribulose 5-phosphate <=> D-Xylulose 5-phosphate (R01529, EC 5.1.3.1). Catalysed by ribulose-phosphate 3-epimerase: MRET_1948.
5. From the product of step 3: D-Ribulose 5-phosphate <=> D-Ribose 5-phosphate. D-Ribose 5-phosphate <=> D-Ribulose 5-phosphate (R01056, EC 5.3.1.6). Catalysed by ribose 5-phosphate isomerase A: MRET_1386.
6. D-Ribose 5-phosphate + D-Xylulose 5-phosphate <=> Sedoheptulose 7-phosphate + D-Glyceraldehyde 3-phosphate. Sedoheptulose 7-phosphate + D-Glyceraldehyde 3-phosphate <=> D-Ribose 5-phosphate + D-Xylulose 5-phosphate (R01641, EC 2.2.1.1). Catalysed by transketolase: MRET_3062.
7. Sedoheptulose 7-phosphate + D-Glyceraldehyde 3-phosphate <=> D-Erythrose 4-phosphate + D-Fructose 6-phosphate (R08575, EC 2.2.1.2). Catalysed by transaldolase: MRET_3752.
8. D-Erythrose 4-phosphate + D-Xylulose 5-phosphate <=> D-Fructose 6-phosphate + D-Glyceraldehyde 3-phosphate. D-Fructose 6-phosphate + D-Glyceraldehyde 3-phosphate <=> D-Erythrose 4-phosphate + D-Xylulose 5-phosphate (R01067, EC 2.2.1.1). Catalysed by transketolase: MRET_3062.
9. D-Fructose 6-phosphate <=> alpha-D-Glucose 6-phosphate. alpha-D-Glucose 6-phosphate <=> D-Fructose 6-phosphate (R13199, EC 5.3.1.9). Catalysed by glucose-6-phosphate isomerase: MRET_2338.
10. alpha-D-Glucose 6-phosphate <=> beta-D-Glucose 6-phosphate (R02739, EC 5.3.1.9). Catalysed by glucose-6-phosphate isomerase: MRET_2338.

Valine/isoleucine biosynthesis, pyruvate => valine / 2-oxobutanoate => isoleucine (module M00019, complete in this genome):
1. Pyruvate <=> (S)-2-Acetolactate. (S)-2-Acetolactate + CO2 <=> 2 Pyruvate (R00226, EC 2.2.1.6). Catalysed by acetolactate synthase I/II/III large subunit: MRET_3985; acetolactate synthase I/III small subunit: MRET_2530.
2. (S)-2-Acetolactate <=> 3-Hydroxy-3-methyl-2-oxobutanoic acid (R05071, EC 1.1.1.86). Catalysed by ketol-acid reductoisomerase: MRET_2394.
3. 3-Hydroxy-3-methyl-2-oxobutanoic acid => (R)-2,3-Dihydroxy-3-methylbutanoate. (R)-2,3-Dihydroxy-3-methylbutanoate + NADP+ <=> 3-Hydroxy-3-methyl-2-oxobutanoic acid + NADPH + H+ (R04440, EC 1.1.1.86). Catalysed by ketol-acid reductoisomerase: MRET_2394.
Alternative to steps 2-3: (S)-2-Acetolactate => (R)-2,3-Dihydroxy-3-methylbutanoate. (R)-2,3-Dihydroxy-3-methylbutanoate + NADP+ <=> (S)-2-Acetolactate + NADPH + H+ (R04439, EC 1.1.1.86). Catalysed by ketol-acid reductoisomerase: MRET_2394.
4. (R)-2,3-Dihydroxy-3-methylbutanoate <=> 3-Methyl-2-oxobutanoic acid. (R)-2,3-Dihydroxy-3-methylbutanoate <=> 3-Methyl-2-oxobutanoic acid + H2O (R04441, EC 4.2.1.9). Catalysed by dihydroxy-acid dehydratase: MRET_1706.
5. 3-Methyl-2-oxobutanoic acid <=> L-Valine. L-Valine + 2-Oxoglutarate <=> 3-Methyl-2-oxobutanoic acid + L-Glutamate (R01214, EC 2.6.1.42). Catalysed by branched-chain amino acid aminotransferase: MRET_1885.
6. New starting compound: 2-Oxobutanoate <=> (S)-2-Aceto-2-hydroxybutanoate. Pyruvate + 2-Oxobutanoate <=> (S)-2-Aceto-2-hydroxybutanoate + CO2 (R08648, EC 2.2.1.6). Catalysed by acetolactate synthase I/II/III large subunit: MRET_3985; acetolactate synthase I/III small subunit: MRET_2530.
7. (S)-2-Aceto-2-hydroxybutanoate <=> (R)-3-Hydroxy-3-methyl-2-oxopentanoate (R05069, EC 1.1.1.86). Catalysed by ketol-acid reductoisomerase: MRET_2394.
8. (R)-3-Hydroxy-3-methyl-2-oxopentanoate => (R)-2,3-Dihydroxy-3-methylpentanoate. (R)-2,3-Dihydroxy-3-methylpentanoate + NADP+ <=> (R)-3-Hydroxy-3-methyl-2-oxopentanoate + NADPH + H+ (R05068, EC 1.1.1.86). Catalysed by ketol-acid reductoisomerase: MRET_2394.
9. (R)-2,3-Dihydroxy-3-methylpentanoate <=> (S)-3-Methyl-2-oxopentanoic acid. (R)-2,3-Dihydroxy-3-methylpentanoate <=> (S)-3-Methyl-2-oxopentanoic acid + H2O (R05070, EC 4.2.1.9). Catalysed by dihydroxy-acid dehydratase: MRET_1706.
10. (S)-3-Methyl-2-oxopentanoic acid <=> L-Isoleucine. L-Isoleucine + 2-Oxoglutarate <=> (S)-3-Methyl-2-oxopentanoic acid + L-Glutamate (R02199, EC 2.6.1.42). Catalysed by branched-chain amino acid aminotransferase: MRET_1885.

Histidine biosynthesis, PRPP => histidine (module M00026, complete in this genome):
1. 5-Phospho-alpha-D-ribose 1-diphosphate <=> 1-(5-Phospho-D-ribosyl)-ATP. 1-(5-Phospho-D-ribosyl)-ATP + Diphosphate <=> ATP + 5-Phospho-alpha-D-ribose 1-diphosphate (R01071, EC 2.4.2.17). Catalysed by ATP phosphoribosyltransferase: MRET_3883.
2. 1-(5-Phospho-D-ribosyl)-ATP <=> Phosphoribosyl-AMP. 1-(5-Phospho-D-ribosyl)-ATP + H2O <=> Phosphoribosyl-AMP + Diphosphate (R04035, EC 3.6.1.31). Catalysed by phosphoribosyl-ATP pyrophosphohydrolase / phosphoribosyl-AMP cyclohydrolase / histidinol dehydrogenase: MRET_0476.
3. Phosphoribosyl-AMP <=> 5-(5-Phospho-D-ribosylaminoformimino)-1-(5-phosphoribosyl)-imidazole-4-carboxamide. Phosphoribosyl-AMP + H2O <=> 5-(5-Phospho-D-ribosylaminoformimino)-1-(5-phosphoribosyl)-imidazole-4-carboxamide (R04037, EC 3.5.4.19). Catalysed by phosphoribosyl-ATP pyrophosphohydrolase / phosphoribosyl-AMP cyclohydrolase / histidinol dehydrogenase: MRET_0476.
4. 5-(5-Phospho-D-ribosylaminoformimino)-1-(5-phosphoribosyl)-imidazole-4-carboxamide <=> N-(5'-Phospho-D-1'-ribulosylformimino)-5-amino-1-(5''-phospho-D-ribosyl)-4-imidazolecarboxamide (R04640, EC 5.3.1.16). Catalysed by phosphoribosylformimino-5-aminoimidazole carboxamide ribotide isomerase: MRET_1568.
5. N-(5'-Phospho-D-1'-ribulosylformimino)-5-amino-1-(5''-phospho-D-ribosyl)-4-imidazolecarboxamide <=> D-erythro-1-(Imidazol-4-yl)glycerol 3-phosphate. N-(5'-Phospho-D-1'-ribulosylformimino)-5-amino-1-(5''-phospho-D-ribosyl)-4-imidazolecarboxamide + L-Glutamine <=> D-erythro-1-(Imidazol-4-yl)glycerol 3-phosphate + 1-(5'-Phosphoribosyl)-5-amino-4-imidazolecarboxamide + L-Glutamate (R04558, EC 4.3.2.10). Catalysed by imidazole glycerol-phosphate synthase: MRET_1178.
6. D-erythro-1-(Imidazol-4-yl)glycerol 3-phosphate <=> 3-(Imidazol-4-yl)-2-oxopropyl phosphate. D-erythro-1-(Imidazol-4-yl)glycerol 3-phosphate <=> 3-(Imidazol-4-yl)-2-oxopropyl phosphate + H2O (R03457, EC 4.2.1.19). Catalysed by imidazoleglycerol-phosphate dehydratase: MRET_0913.
7. 3-(Imidazol-4-yl)-2-oxopropyl phosphate <=> L-Histidinol phosphate. L-Histidinol phosphate + 2-Oxoglutarate <=> 3-(Imidazol-4-yl)-2-oxopropyl phosphate + L-Glutamate (R03243, EC 2.6.1.9). Catalysed by histidinol-phosphate aminotransferase: MRET_2463.
8. L-Histidinol phosphate <=> L-Histidinol. L-Histidinol phosphate + H2O <=> L-Histidinol + Orthophosphate (R03013, EC 3.1.3.15). Catalysed by histidinol-phosphatase (PHP family): MRET_1377.
9. L-Histidinol <=> L-Histidinal. L-Histidinol + NAD+ <=> L-Histidinal + NADH + H+ (R03012, EC 1.1.1.23). Catalysed by phosphoribosyl-ATP pyrophosphohydrolase / phosphoribosyl-AMP cyclohydrolase / histidinol dehydrogenase: MRET_0476.
10. L-Histidinal <=> L-Histidine. L-Histidinal + H2O + NAD+ <=> L-Histidine + NADH + H+ (R01163, EC 1.1.1.23). Catalysed by phosphoribosyl-ATP pyrophosphohydrolase / phosphoribosyl-AMP cyclohydrolase / histidinol dehydrogenase: MRET_0476.

De novo purine biosynthesis, PRPP + glutamine => IMP (module M00048, complete in this genome):
1. 5-Phospho-alpha-D-ribose 1-diphosphate + L-Glutamine <=> 5-Phosphoribosylamine. 5-Phosphoribosylamine + Diphosphate + L-Glutamate <=> L-Glutamine + 5-Phospho-alpha-D-ribose 1-diphosphate + H2O (R01072, EC 2.4.2.14). Catalysed by amidophosphoribosyltransferase: MRET_3345.
2. 5-Phosphoribosylamine <=> 5'-Phosphoribosylglycinamide. ATP + 5-Phosphoribosylamine + Glycine <=> ADP + Orthophosphate + 5'-Phosphoribosylglycinamide (R04144, EC 6.3.4.13). Catalysed by phosphoribosylamine--glycine ligase / phosphoribosylformylglycinamidine cyclo-ligase: MRET_2050.
3. 5'-Phosphoribosylglycinamide <=> 5'-Phosphoribosyl-N-formylglycinamide. 10-Formyltetrahydrofolate + 5'-Phosphoribosylglycinamide <=> Tetrahydrofolate + 5'-Phosphoribosyl-N-formylglycinamide (R04325, EC 2.1.2.2). Catalysed by phosphoribosylglycinamide formyltransferase: MRET_2999.
4. 5'-Phosphoribosyl-N-formylglycinamide <=> 2-(Formamido)-N1-(5'-phosphoribosyl)acetamidine. ATP + 5'-Phosphoribosyl-N-formylglycinamide + L-Glutamine + H2O <=> ADP + Orthophosphate + 2-(Formamido)-N1-(5'-phosphoribosyl)acetamidine + L-Glutamate (R04463, EC 6.3.5.3). Catalysed by phosphoribosylformylglycinamidine synthase: MRET_0758.
5. 2-(Formamido)-N1-(5'-phosphoribosyl)acetamidine <=> Aminoimidazole ribotide. ATP + 2-(Formamido)-N1-(5'-phosphoribosyl)acetamidine <=> ADP + Orthophosphate + Aminoimidazole ribotide (R04208, EC 6.3.3.1). Catalysed by phosphoribosylamine--glycine ligase / phosphoribosylformylglycinamidine cyclo-ligase: MRET_2050.
6. Aminoimidazole ribotide <=> 5-Carboxyamino-1-(5-phospho-D-ribosyl)imidazole. Reaction R07404. No gene is listed for this step.
7. 5-Carboxyamino-1-(5-phospho-D-ribosyl)imidazole <=> 1-(5-Phospho-D-ribosyl)-5-amino-4-imidazolecarboxylate. Reaction R07405. No gene is listed for this step.
Alternative to steps 6-7: Aminoimidazole ribotide <=> 1-(5-Phospho-D-ribosyl)-5-amino-4-imidazolecarboxylate. 1-(5-Phospho-D-ribosyl)-5-amino-4-imidazolecarboxylate <=> Aminoimidazole ribotide + CO2 (R04209, EC 4.1.1.21). Catalysed by phosphoribosylaminoimidazole carboxylase: MRET_2669.
8. 1-(5-Phospho-D-ribosyl)-5-amino-4-imidazolecarboxylate <=> 1-(5'-Phosphoribosyl)-5-amino-4-(N-succinocarboxamide)-imidazole. ATP + 1-(5-Phospho-D-ribosyl)-5-amino-4-imidazolecarboxylate + L-Aspartate <=> ADP + Orthophosphate + 1-(5'-Phosphoribosyl)-5-amino-4-(N-succinocarboxamide)-imidazole (R04591, EC 6.3.2.6). Catalysed by phosphoribosylaminoimidazole-succinocarboxamide synthase: MRET_1497.
9. 1-(5'-Phosphoribosyl)-5-amino-4-(N-succinocarboxamide)-imidazole <=> 1-(5'-Phosphoribosyl)-5-amino-4-imidazolecarboxamide. 1-(5'-Phosphoribosyl)-5-amino-4-(N-succinocarboxamide)-imidazole <=> Fumarate + 1-(5'-Phosphoribosyl)-5-amino-4-imidazolecarboxamide (R04559, EC 4.3.2.2). Catalysed by adenylosuccinate lyase: MRET_0145.
10. 1-(5'-Phosphoribosyl)-5-amino-4-imidazolecarboxamide <=> 1-(5'-Phosphoribosyl)-5-formamido-4-imidazolecarboxamide. 10-Formyltetrahydrofolate + 1-(5'-Phosphoribosyl)-5-amino-4-imidazolecarboxamide <=> Tetrahydrofolate + 1-(5'-Phosphoribosyl)-5-formamido-4-imidazolecarboxamide (R04560, EC 2.1.2.3). Catalysed by phosphoribosylaminoimidazolecarboxamide formyltransferase / IMP cyclohydrolase: MRET_2519.
11. 1-(5'-Phosphoribosyl)-5-formamido-4-imidazolecarboxamide <=> IMP. IMP + H2O <=> 1-(5'-Phosphoribosyl)-5-formamido-4-imidazolecarboxamide (R01127, EC 3.5.4.10). Catalysed by phosphoribosylaminoimidazolecarboxamide formyltransferase / IMP cyclohydrolase: MRET_2519.

Glycolysis (Embden-Meyerhof pathway), glucose => pyruvate (module M00001, complete in this genome):
1. alpha-D-Glucose <=> alpha-D-Glucose 6-phosphate. ATP + alpha-D-Glucose <=> ADP + alpha-D-Glucose 6-phosphate (R01786, EC 2.7.1.1). Catalysed by hexokinase: MRET_2854.
2. alpha-D-Glucose 6-phosphate <=> D-Fructose 6-phosphate. Reaction R13199 (MRET_2338), as in step 9 of module M00004.
3. D-Fructose 6-phosphate <=> D-Fructose 1,6-bisphosphate. ATP + D-Fructose 6-phosphate <=> ADP + D-Fructose 1,6-bisphosphate (R00756, EC 2.7.1.11). Catalysed by 6-phosphofructokinase 1: MRET_0018.
4. D-Fructose 1,6-bisphosphate <=> Glycerone phosphate + D-Glyceraldehyde 3-phosphate (R01068, EC 4.1.2.13). Catalysed by fructose-bisphosphate aldolase, class II: MRET_0291.
5. Glycerone phosphate <=> D-Glyceraldehyde 3-phosphate. D-Glyceraldehyde 3-phosphate <=> Glycerone phosphate (R01015, EC 5.3.1.1). Catalysed by triosephosphate isomerase (TIM): MRET_2516.
6. D-Glyceraldehyde 3-phosphate <=> 3-Phospho-D-glyceroyl phosphate. D-Glyceraldehyde 3-phosphate + Orthophosphate + NAD+ <=> 3-Phospho-D-glyceroyl phosphate + NADH + H+ (R01061, EC 1.2.1.12). Catalysed by glyceraldehyde 3-phosphate dehydrogenase (phosphorylating): MRET_3189.
7. 3-Phospho-D-glyceroyl phosphate <=> 3-Phospho-D-glycerate. ATP + 3-Phospho-D-glycerate <=> ADP + 3-Phospho-D-glyceroyl phosphate (R01512, EC 2.7.2.3). Catalysed by phosphoglycerate kinase: MRET_0845.
8. 3-Phospho-D-glycerate <=> 2-Phospho-D-glycerate. 2-Phospho-D-glycerate <=> 3-Phospho-D-glycerate (R01518, EC 5.4.2.11). Catalysed by 2,3-bisphosphoglycerate-dependent phosphoglycerate mutase: MRET_1229; 2,3-bisphosphoglycerate-dependent phosphoglycerate mutase: MRET_1915.
9. 2-Phospho-D-glycerate <=> Phosphoenolpyruvate. 2-Phospho-D-glycerate <=> Phosphoenolpyruvate + H2O (R00658, EC 4.2.1.11). Catalysed by enolase 1/2/3: MRET_4012.
10. Phosphoenolpyruvate <=> Pyruvate. ATP + Pyruvate <=> ADP + Phosphoenolpyruvate (R00200, EC 2.7.1.40). Catalysed by pyruvate kinase: MRET_2401.

Deoxyribonucleotide biosynthesis, ADP/GDP/CDP/UDP => dATP/dGTP/dCTP/dUTP (module M00053, complete in this genome):
1. ADP <=> dADP. dADP + Thioredoxin disulfide + H2O <=> Thioredoxin + ADP (R02017, EC 1.17.4.1). Catalysed by ribonucleoside-diphosphate reductase subunit M1: MRET_4377; ribonucleoside-diphosphate reductase subunit M2: MRET_4369.
2. dADP <=> dATP. ATP + dADP <=> ADP + dATP (R01137, EC 2.7.4.6). Catalysed by nucleoside-diphosphate kinase: MRET_0099, MRET_1241, MRET_4250.
3. New starting compound: GDP <=> dGDP. dGDP + Thioredoxin disulfide + H2O <=> GDP + Thioredoxin (R02019, EC 1.17.4.1). Catalysed by ribonucleoside-diphosphate reductase subunit M1: MRET_4377; ribonucleoside-diphosphate reductase subunit M2: MRET_4369.
4. dGDP <=> dGTP. ATP + dGDP <=> ADP + dGTP (R01857, EC 2.7.4.6). Catalysed by nucleoside-diphosphate kinase: MRET_0099, MRET_1241, MRET_4250.
